One subsystem of SRR9220087.asm1 (Gibbons-Lab/2021_microbiome_course_data), a genome-scale metabolic model of an organism or community that the file does not name: 32 reactions and 23 genes.
The model file names no subsystems; reactions are grouped by the subsystem or pathway that their identifiers have in BiGG, VMH, KEGG or MetaCyc, so a group may be only a fragment of its pathway.

- (R)-3-Hydroxyoctanoyl-[acyl-carrier protein] => H2O + Trans-Oct-2-enoyl-[acyl-carrier protein] in the cytosol. 3-hydroxyacyl-[acyl-carrier-protein] dehydratase (n-C8:0) (EC 2.3.1.-, 2.3.1.85, 2.3.1.86, 4.2.1.58, 4.2.1.59, 4.2.1.61), encoded by k141_10_27.
- H+ + NADH + Trans-Oct-2-enoyl-[acyl-carrier protein] => NAD+ + Octanoyl-ACP (n-C8:0ACP) in the cytosol. Enoyl-[acyl-carrier-protein] reductase (NADH) (n-C8:0) (EC 2.3.1.-), encoded by k141_10_22.
- H2O + Octanoyl-ACP (n-C8:0ACP) => Acyl carrier protein + H+ + Octanoate (n-C8:0) in the cytosol. Fatty-acyl-ACP hydrolase (EC 3.1.2.21), no gene assigned.
- Acyl carrier protein + ATP + Tetradecenoate (n-C14:1) => AMP + Diphosphate + Cis-tetradec-7-enoyl-[acyl-carrier protein] (n-C14:1) in the cytosol. Acyl-[acyl-carrier-protein] synthetase  (n-C14:1) (EC 6.2.1.20), encoded by k141_17_75.
- Acyl carrier protein + ATP + Hexadecenoate (n-C16:1) => AMP + Cis-hexadec-9-enoyl-[acyl-carrier protein] (n-C16:1) + Diphosphate in the cytosol. Acyl-[acyl-carrier-protein] synthetase  (n-C16:1), encoded by k141_17_75.
- Acyl carrier protein + ATP + Dodecanoate (n-C12:0) => AMP + Dodecanoyl-ACP (n-C12:0ACP) + Diphosphate in the cytosol. Acyl-[acyl-carrier-protein] synthetase  (n-C12:0) (EC 6.2.1.), encoded by k141_17_75.
- Acyl carrier protein + ATP + Octanoate (n-C8:0) => AMP + Octanoyl-ACP (n-C8:0ACP) + Diphosphate in the cytosol. Acyl-[acyl-carrier-protein] synthetase  (n-C8:0) (EC 6.2.1.), encoded by k141_17_75.
- 2 D-Alanine + ATP <=> ADP + D-Alanyl-D-alanine + H+ + Phosphate in the cytosol. D-alanine-D-alanine ligase (reversible) (EC 6.3.2.4), encoded by k141_39_18.
- D-Alanyl-D-alanine + ATP + UDP-N-acetylmuramoyl-L-alanyl-D-gamma-glutamyl-meso-2,6-diaminopimelate => ADP + H+ + Phosphate + UDP-N-acetylmuramoyl-L-alanyl-D-glutamyl-meso-2,6-diaminopimeloyl-D-alanyl-D-alanine in the cytosol. UDP-N-acetylmuramoyl-L-alanyl-D-glutamyl-meso-2,6-diaminopimeloyl-D-alanyl-D-alanine synthetase (EC 6.3.2.10), encoded by k141_13_23.
- Undecaprenyl phosphate + UDP-N-acetylmuramoyl-L-alanyl-D-glutamyl-meso-2,6-diaminopimeloyl-D-alanyl-D-alanine => Undecaprenyl-diphospho-N-acetylmuramoyl-L-alanyl-D-glutamyl-meso-2,6-diaminopimeloyl-D-alanyl-D-alanine + UMP in the cytosol. Phospho-N-acetylmuramoyl-pentapeptide-transferase (meso-2,6-diaminopimelate) (EC 2.7.8.13), encoded by k141_13_22.
- UDP-N-acetyl-D-glucosamine + Undecaprenyl-diphospho-N-acetylmuramoyl-L-alanyl-D-glutamyl-meso-2,6-diaminopimeloyl-D-alanyl-D-alanine => H+ + Undecaprenyl-diphospho-N-acetylmuramoyl-(N-acetylglucosamine)-L-ala-D-glu-meso-2,6-diaminopimeloyl-D-ala-D-ala + UDP in the cytosol. UDP-N-acetylglucosamine-N-acetylmuramyl-(pentapeptide)pyrophosphoryl-undecaprenol N-acetylglucosamine transferase (EC 2.4.1.227), encoded by k141_13_19.
- Decanoyl-CoA (n-C10:0CoA) + H2O => CoA + Decanoate (n-C10:0) + H+ in the cytosol. Fatty-acid-CoA thioesterase (decanoate) (EC 3.1.2.2), no gene assigned.
- H2O + Tetradecanoyl-CoA (n-C14:0CoA) => CoA + H+ + Tetradecanoate (n-C14:0) in the cytosol. Fatty-acid-CoA thioesterase (tetradecanoate) (EC 3.1.2.2), no gene assigned.
- ATP [cytosol] + CoA [cytosol] + H+ [periplasm] + Tetradecenoate (n-C14:1) [periplasm] => AMP [cytosol] + H+ [cytosol] + Diphosphate [cytosol] + Tetradecenoyl-CoA (n-C14:1CoA) [cytosol]. Fatty-acid-CoA ligase (tetradecenoate transport via vectoral Co-A coupling), no gene assigned.
- H2O + Tetradecenoyl-CoA (n-C14:1CoA) => CoA + H+ + Tetradecenoate (n-C14:1) in the cytosol. Fatty-acid-CoA thioesterase (tetradecenoate), no gene assigned.
- ATP [cytosol] + CoA [cytosol] + H+ [periplasm] + Hexadecenoate (n-C16:1) [periplasm] => AMP [cytosol] + H+ [cytosol] + Hexadecenoyl-CoA (n-C16:1CoA) [cytosol] + Diphosphate [cytosol]. Fatty-acid-CoA ligase (hexadecenoate transport via vectoral Co-A coupling), no gene assigned.
- H2O + Hexadecenoyl-CoA (n-C16:1CoA) => CoA + H+ + Hexadecenoate (n-C16:1) in the cytosol. Fatty-acid-CoA thioesterase (hexadecenoate), no gene assigned.
- Acetyl-CoA + D-Glucosamine 1-phosphate => N-Acetyl-D-glucosamine 1-phosphate + CoA + H+ in the cytosol. Glucosamine-1-phosphate N-acetyltransferase (EC 2.3.1.157, 2.3.1.4), encoded by k141_12_12 or k141_56_16.
- N-Acetyl-D-glucosamine 1-phosphate + H+ + UTP => Diphosphate + UDP-N-acetyl-D-glucosamine in the cytosol. UDP-N-acetylglucosamine diphosphorylase (EC 2.7.7.23), encoded by k141_12_12 or k141_56_16.
- Phosphoenolpyruvate + UDP-N-acetyl-D-glucosamine => Phosphate + UDP-N-acetyl-3-O-(1-carboxyvinyl)-D-glucosamine in the cytosol. UDP-N-acetylglucosamine 1-carboxyvinyltransferase (EC 2.5.1.7), encoded by k141_81_25.
- H+ + NADPH + UDP-N-acetyl-3-O-(1-carboxyvinyl)-D-glucosamine => NADP+ + UDP-N-acetylmuramate in the cytosol. UDP-N-acetylenolpyruvoylglucosamine reductase (EC 1.3.1.98), encoded by k141_13_17 or k141_76_8.
- L-Alanine + ATP + UDP-N-acetylmuramate => ADP + H+ + Phosphate + UDP-N-acetylmuramoyl-L-alanine in the cytosol. UDP-N-acetylmuramoyl-L-alanine synthetase (EC 6.3.2.8), encoded by k141_13_18.
- ATP + D-Glutamate + UDP-N-acetylmuramoyl-L-alanine => ADP + H+ + Phosphate + UDP-N-acetylmuramoyl-L-alanyl-D-glutamate in the cytosol. UDP-N-acetylmuramoyl-L-alanyl-D-glutamate synthetase (EC 6.3.2.9), encoded by k141_13_21.
- Meso-2,6-Diaminoheptanedioate + ATP + UDP-N-acetylmuramoyl-L-alanyl-D-glutamate => ADP + H+ + Phosphate + UDP-N-acetylmuramoyl-L-alanyl-D-gamma-glutamyl-meso-2,6-diaminopimelate in the cytosol. UDP-N-acetylmuramoyl-L-alanyl-D-glutamyl-meso-2,6-diaminopimelate synthetase (EC 6.3.2.13), encoded by k141_13_23 or k141_26_32 or k141_74_104.
- D-Glucose 1-phosphate + H+ + UTP => Diphosphate + UDPglucose in the cytosol. UTP-glucose-1-phosphate uridylyltransferase (irreversible) (EC 2.7.7.64, 2.7.7.9), encoded by k141_60_7 or k141_74_47.
- D-Fructose 6-phosphate + L-Glutamine => D-Glucosamine 6-phosphate + L-Glutamate in the cytosol. Glutamine-fructose-6-phosphate transaminase (EC 2.6.1.16), encoded by k141_58_2.
- D-Glucosamine 1-phosphate <=> D-Glucosamine 6-phosphate in the cytosol. Phosphoglucosamine mutase (EC 5.4.2.10), encoded by k141_26_18 or k141_74_5.
- D-Glutamate <=> L-Glutamate in the cytosol. Glutamate racemase (EC 5.1.1.3), encoded by k141_74_102.
- H2O + Undecaprenyl diphosphate => H+ + Phosphate + Undecaprenyl phosphate in the cytosol. Undecaprenyl-diphosphatase, encoded by k141_52_85.
- H2O + Undecaprenyl diphosphate => H+ + Phosphate + Undecaprenyl phosphate in the extracellular space. Undecaprenyl-diphosphatase (periplasm), encoded by k141_52_85.
- GDP-D-mannose + H2O => GMP + 2 H+ + D-Mannose 1-phosphate in the cytosol. GDP-mannose phyrophosphatase (EC 3.6.1.-, 3.6.1.21), no gene assigned.
- GDP + H+ + D-Mannose 1-phosphate => GDP-D-mannose + Phosphate in the cytosol. Mannose-1-phosphate guanylyltransferase (GDP) (EC 2.7.7.22), encoded by k141_60_7.

Genes: k141_10_27, k141_17_75, k141_39_18, k141_10_22, k141_12_12, k141_56_16, k141_60_7, k141_74_47, k141_58_2, k141_74_102, k141_13_22, k141_26_18, k141_74_5, k141_13_23, k141_26_32, k141_74_104, k141_81_25, k141_13_19, k141_13_21, k141_13_18, k141_13_17, k141_76_8, k141_52_85

Subsystem: Cell Envelope Biosynthesis